YL44 (AGStecher/OMM12-Resource): L-lysine degradation I
Organism: Akkermansia muciniphila
3 reactions and 1 gene.

reaction | equation | compartment | EC | gene rule | PMID
rxn00856_c0: putrescine:2-oxoglutarate aminotransferase | 2-Oxoglutarate + Putrescine -> L-Glutamate + 4-Aminobutanal | cytosol | 2.6.1.82 | QQR32626_1 | -
rxn01631_c0: 5-Aminopentanoate:2-oxoglutarate aminotransferase | 2-Oxoglutarate + 5-Aminopentanoate <-> L-Glutamate + 5-Oxopentanoate | cytosol | 2.6.1.48 | QQR32626_1 | -
rxn05118_c0: rxn05118 | 4-Aminobutanal <-> H2O + 1-Pyrroline | cytosol | 2.6.1.82 | QQR32626_1 | -